Pathway: Tryptophan metabolism - Dehalococcoides mccartyi GY50
KEGG pathway dmg00380
Organism: Dehalococcoides mccartyi GY50 (Prokaryotes > Bacteria > Chloroflexota > Dehalococcoides)
Genes are placed on KEGG's reference pathway by orthology. The organism may not use every step.
Class: Metabolism > Amino acid metabolism

[Reactions]
* L-Formylkynurenine => L-Kynurenine. L-Formylkynurenine + H2O <=> Formate + L-Kynurenine (R01959, EC 3.5.1.9). Catalysed by arylformamidase: GY50_0566.
* Formylanthranilate => Anthranilate. Formylanthranilate + H2O <=> Formate + Anthranilate (R00988, EC 3.5.1.9). Catalysed by arylformamidase: GY50_0566.
* 5-Hydroxy-N-formylkynurenine => 5-Hydroxykynurenine. 5-Hydroxy-N-formylkynurenine + H2O <=> 5-Hydroxykynurenine + Formate (R04911, EC 3.5.1.9). Catalysed by arylformamidase: GY50_0566.
